Diaphorobacter-nitroreducens (paromita98/RECONSTRUCTION-OF-GENOME-SCALE-METABOLIC-MODEL): glucosinolate biosynthesis from trihomomethionine
Organism: Diaphorobacter nitroreducens
7 reactions and 5 genes.

1. L-Cysteine hydrogen-sulfide-lyase (deaminating; pyruvate-forming), EC 4.4.1.1, 4.2.1.15
   H2O + L-Cysteine -> H+ + Pyruvate + NH3 + H2S  (cytosol)
   Genes: NZ_CP016278_1_1361493_1362770 or NZ_CP016278_1_3646229_3644937 or NZ_CP016278_1_561856_563037 or NZ_CP016278_1_653924_652644

2. L-Cystine L-Cysteine-lyase (deaminating), EC 4.4.1.1, 4.2.1.15
   H2O + L-Cystine <-> Pyruvate + NH3 + Thiocysteine  (cytosol)
   Genes: NZ_CP016278_1_1361493_1362770 or NZ_CP016278_1_3646229_3644937 or NZ_CP016278_1_561856_563037 or NZ_CP016278_1_653924_652644

3. Cystathionine L-homocysteine-lyase (deaminating), EC 4.4.1.13, 4.4.1.6, 4.4.1.8
   H2O + Cystathionine -> Pyruvate + NH3 + Homocysteine  (cytosol)
   Genes: NZ_CP016278_1_1346368_1345160

4. Selenocystathionine L-homocysteine-lyase (deaminating), EC 4.4.1.13, 4.4.1.6, 4.4.1.8
   H2O + Selenocystathionine -> Pyruvate + NH3 + Selenohomocysteine  (cytosol)
   Genes: NZ_CP016278_1_1346368_1345160

5. S-Alkyl-L-cysteine alkylthiol-lyase (deaminating), EC 4.4.1.13, 4.4.1.6, 4.4.1.8
   H2O + H+ + S-Alkyl-L-cysteine -> Pyruvate + NH3 + Alkyl thiol  (cytosol)
   Genes: NZ_CP016278_1_1346368_1345160

6. RS-CH2-CH(NH3+)COO- thiol-lyase (deaminating), EC 4.4.1.13, 4.4.1.6, 4.4.1.8
   H2O + H+ + S-Aryl-L-cysteine -> Pyruvate + NH3 + RSH  (cytosol)
   Genes: NZ_CP016278_1_1346368_1345160

7. L-cystathionine L-homocysteine-lyase (deaminating; pyruvate-forming), EC 4.4.1.13, 4.4.1.6, 4.4.1.8
   H2O + (2R)-2-azaniumyl-4-{[(2R)-2-azaniumyl-2-carboxylatoethyl]sulfanyl}butanoate -> Pyruvate + NH3 + Homocysteine  (cytosol)
   Genes: NZ_CP016278_1_1346368_1345160